AGORA2 Escherichia coli 99 1753: Aminosugar metabolism
Organism: Escherichia coli 99 1753
18 reactions and 30 genes.

1. N-Acetylneuraminate lyase, EC 4.1.3.3
   N-acetylneuraminate => N-acetyl-D-mannosamine + Pyruvate  (cytosol)
   Genes: (BB95_RS05535 or WP_000224714.1) or (BB95_RS05535 or WP_000224714.1)

2. N-Acetyl-D-Mannosamine Kinase, EC 2.7.1.60
   N-acetyl-D-mannosamine + ATP => N-acetyl-D-mannosamine 6-phosphate(2-) + ADP + proton  (cytosol)
   Genes: WP_000209030.1 or BB95_RS05550

3. N-acetylmannosamine 6-phosphate epimerase, EC 5.1.3.9
   N-acetyl-D-mannosamine 6-phosphate(2-) <=> N-acetyl-D-glucosamine 6-phosphate(2-)  (cytosol)
   Genes: WP_001301938.1 or BB95_RS05545

4. Phosphoacetylglucosamine Mutase, EC 5.4.2.3
   N-acetyl-D-glucosamine 6-phosphate(2-) <=> N-Acetyl-D-glucosamine 1-phosphate  (cytosol)
   Genes: WP_000816471.1 or BB95_RS23020

5. UDP-N-Acetylglucosamine Diphosphorylase, EC 2.7.7.23
   N-Acetyl-D-glucosamine 1-phosphate + proton + UTP => Diphosphate + UDP-N-acetyl-alpha-D-glucosamine(2-)  (cytosol)
   Genes: 1005440.3.4416_5_4.peg

6. UDP-N-acetylglucosamine 2-epimerase, EC 5.1.3.14
   UDP-N-acetyl-alpha-D-glucosamine(2-) <=> UDP-N-acetyl-D-mannosamine  (cytosol)
   Genes: BB95_RS02935 or WP_000866672.1

7. UDP-N-acetyl-D-mannosamine oxidoreductase, EC 1.1.1.336
   Water + 2 Nicotinamide adenine dinucleotide + UDP-N-acetyl-D-mannosamine => 3 proton + 2 Nicotinamide adenine dinucleotide - reduced + UDP-N-acetyl-D-mannosaminouronate  (cytosol)
   Genes: WP_000006621.1 or BB95_RS02930

8. UDP-N-acetyl-D-glucosamine 2-epimerase (Hydrolysis), EC 3.2.1.183, 5.1.3.14, 5.1.3.7
   Water + UDP-N-acetyl-alpha-D-glucosamine(2-) <=> N-acetyl-D-mannosamine + proton + UDP  (cytosol)
   Genes: BB95_RS02935 or WP_000866672.1

9. N-Acetyl-D-mannosamine 6-phosphate hydrolase
   N-acetyl-D-mannosamine + hydrogenphosphate <=> N-acetyl-D-mannosamine 6-phosphate(2-) + Water  (cytosol)
   Genes: WP_001302045.1

10. UDP-N-Acetylglucosamine 4-Epimerase, EC 5.1.3.7
   UDP-N-acetyl-alpha-D-glucosamine(2-) <=> UDP-N-acetyl-D-galactosamine(2-)  (cytosol)
   Genes: BB95_RS19085 or (WP_001265443.1 or BB95_RS19085 or BB95_RS23455)

11. UDP-N-acetylglucosamine acyltransferase, EC 2.3.1.129
   (R)-3-Hydroxytetradecanoyl-[acyl-carrier protein] + UDP-N-acetyl-alpha-D-glucosamine(2-) <=> acyl carrier protein + UDP-3-O-(3-hydroxytetradecanoyl)-N-acetylglucosamine  (cytosol)
   Genes: BB95_RS22065 or WP_000565963.1

12. UDP-N-acetylglucosamine 1-carboxyvinyltransferase (EC 2.5.1.7)
   Phosphoenolpyruvate + UDP-N-acetyl-alpha-D-glucosamine(2-) <=> hydrogenphosphate + UDP-N-acetyl-3-O-(1-carboxyvinyl)-D-glucosamine  (cytosol)
   Genes: BB95_RS05685 or WP_000357265.1

13. N-Acetylglucosamine-6-Phosphate Deacetylase, EC 3.5.1.25
   N-acetyl-D-glucosamine 6-phosphate(2-) + Water => Acetate + D-Glucosamine 6-phosphate  (cytosol)
   Genes: WP_000271153.1 or WP_001301829.1 or BB95_RS19565

14. Glucosamine-6-Phosphate Deaminase, EC 3.5.99.6
   D-Glucosamine 6-phosphate + Water => D-Fructose 6-phosphate + Ammonium  (cytosol)
   Genes: BB95_RS19560 or WP_001237072.1

15. Glutamine-Fructose-6-Phosphate Transaminase, EC 2.6.1.16
   D-Fructose 6-phosphate + L-glutamine => D-Glucosamine 6-phosphate + L-glutamate  (cytosol)
   Genes: 1005440.3.4415.peg

16. Hexosaminidase, EC 3.2.1.52
   N,N-diacetylchitobiose + Water <=> 2 N-acetyl-D-glucosamine  (cytosol)
   Genes: WP_000529292.1

17. UDPglucosamine 4-epimerase
   UDP-glucosamine <=> UDP-galactosamine  (cytosol)
   Genes: BB95_RS23455 or BB95_RS19085 or WP_001265443.1

18. Hexokinase (D-Glucosamine:ATP), EC 2.7.1.1, 2.7.1.8
   ATP + D-Glucosamine => ADP + D-Glucosamine 6-phosphate + proton  (cytosol)
   Genes: WP_001208146.1 or BB95_RS10615